# Sphingolipid metabolism - Erwinia sp. Ejp617
KEGG pathway erj00600
Organism: Erwinia sp. Ejp617 (Prokaryotes > Bacteria > Enterobacteria > Erwinia)
Genes are placed on KEGG's reference pathway by orthology. The organism may not use every step.
Class: Metabolism > Lipid metabolism

Reactions:
* Lactosylceramide => Glucosylceramide. Lactosylceramide + H2O <=> Glucosylceramide + D-Galactose (R03355, EC 3.2.1.23). Catalysed by beta-galactosidase: lacZ (EJP617_20450).
* Gangliotriaosylceramide-II3 sulfate => Lactosylceramide sulfate. Gangliotriaosylceramide-II3 sulfate + H2O <=> Lactosylceramide sulfate + N-Acetyl-D-galactosamine (R12963, EC 3.2.1.52). Catalysed by hexosaminidase: EJP617_15370.
* Globoside => alpha-D-Galactosyl-(1->4)-beta-D-galactosyl-(1->4)-beta-D-glucosyl-(1<->1)-ceramide. alpha-D-Galactosyl-(1->4)-beta-D-galactosyl-(1->4)-beta-D-glucosyl-(1<->1)-ceramide + N-Acetyl-D-galactosamine <=> Globoside + H2O (R04184, EC 3.2.1.52). Catalysed by hexosaminidase: EJP617_15370.
* N-Acetyl-D-galactosaminyl-(N-acetylneuraminyl)-D-galactosyl-D-glucosylceramide => GM3. N-Acetyl-D-galactosaminyl-(N-acetylneuraminyl)-D-galactosyl-D-glucosylceramide + H2O <=> GM3 + N-Acetyl-D-galactosamine (R04586, EC 3.2.1.52). Catalysed by hexosaminidase: EJP617_15370.
* GA2 => Lactosylceramide. GA2 + H2O <=> Lactosylceramide + N-Acetyl-D-galactosamine (R03492, EC 3.2.1.52). Catalysed by hexosaminidase: EJP617_15370.
